Mycolic acid biosynthesis - Cereibacter sphaeroides 2.4.1
KEGG pathway rsp00074
Organism: Cereibacter sphaeroides 2.4.1 (Prokaryotes > Bacteria > Alphaproteobacteria > Cereibacter)
Derived from the reference map by orthology, which does not show that the pathway is active here.
Class: Metabolism > Lipid metabolism

Reactions
Malonyl-CoA + Acyl-carrier protein => Malonyl-[acyl-carrier protein]. Malonyl-CoA + Acyl-carrier protein <=> CoA + Malonyl-[acyl-carrier protein] (R01626, EC 2.3.1.39). Catalysed by [acyl-carrier-protein] S-malonyltransferase: fabD (RSP_2682).
Apo-[acyl-carrier protein] => Acyl-carrier protein. CoA + Apo-[acyl-carrier protein] <=> Adenosine 3',5'-bisphosphate + Acyl-carrier protein (R01625, EC 2.7.8.7). Catalysed by holo-[acyl-carrier protein] synthase: RSP_1673.

Other genes on the map
RSP_1534: putative acyl carrier protein [K02078]
acpP (RSP_2463): acyl carrier protein [K02078]
acpP1 (RSP_2776): Acyl carrier protein, AcpP [K02078]
